Pathway: Nucleotide metabolism - Oxynema aestuarii
KEGG pathway oxy01232
Organism: Oxynema aestuarii (Prokaryotes > Bacteria > Cyanobacteriota > Oxynema)
Projected from a reference pathway through KEGG orthologs, so not all of it need apply to this organism.
Class: Pathway map

Guanine ribonucleotide biosynthesis, IMP => GDP,GTP (module M00050, complete in this genome):
(1) IMP => Xanthosine 5'-phosphate. IMP + NAD+ + H2O <=> Xanthosine 5'-phosphate + NADH + H+ (R01130, EC 1.1.1.205). Catalysed by IMP dehydrogenase: HCG48_03570.
(2) Xanthosine 5'-phosphate => GMP. ATP + Xanthosine 5'-phosphate + Ammonia <=> AMP + Diphosphate + GMP (R01230, EC 6.3.5.2). Catalysed by GMP synthase (glutamine-hydrolysing): guaA (HCG48_11625). Alternatively: ATP + Xanthosine 5'-phosphate + L-Glutamine + H2O <=> AMP + Diphosphate + GMP + L-Glutamate (R01231, EC 6.3.5.2). Catalysed by GMP synthase (glutamine-hydrolysing): guaA.
(3) GMP <=> GDP. ATP + GMP <=> ADP + GDP (R00332, EC 2.7.4.8). Catalysed by guanylate kinase: gmk (HCG48_24705).
(4) GDP <=> GTP. ATP + GDP <=> ADP + GTP (R00330, EC 2.7.4.6). Catalysed by nucleoside-diphosphate kinase: ndk (HCG48_10245).

Pyrimidine ribonucleotide biosynthesis, UMP => UDP/UTP,CDP/CTP (module M00052, complete in this genome):
(1) UMP <=> UDP. ATP + UMP <=> ADP + UDP (R00158, EC 2.7.4.22). Catalysed by uridylate kinase: HCG48_21095.
(2) UDP <=> UTP. ATP + UDP <=> ADP + UTP (R00156, EC 2.7.4.6). Catalysed by nucleoside-diphosphate kinase: ndk.
(3) UTP => CTP. ATP + UTP + Ammonia <=> ADP + Orthophosphate + CTP (R00571, EC 6.3.4.2). Catalysed by CTP synthase: HCG48_02485. Alternatively: ATP + UTP + L-Glutamine + H2O <=> ADP + Orthophosphate + CTP + L-Glutamate (R00573, EC 6.3.4.2). Catalysed by CTP synthase: HCG48_02485.
(4) CTP <=> CDP. ATP + CDP <=> ADP + CTP (R00570, EC 2.7.4.6). Catalysed by nucleoside-diphosphate kinase: ndk.

Adenine ribonucleotide biosynthesis, IMP => ADP,ATP (module M00049, complete in this genome):
(1) IMP => N6-(1,2-Dicarboxyethyl)-AMP. GTP + IMP + L-Aspartate <=> GDP + Orthophosphate + N6-(1,2-Dicarboxyethyl)-AMP (R01135, EC 6.3.4.4). Catalysed by adenylosuccinate synthase: HCG48_06830.
(2) N6-(1,2-Dicarboxyethyl)-AMP => AMP. N6-(1,2-Dicarboxyethyl)-AMP <=> Fumarate + AMP (R01083, EC 4.3.2.2). Catalysed by adenylosuccinate lyase: HCG48_05215.
(3) AMP <=> ADP. ATP + AMP <=> 2 ADP (R00127, EC 2.7.4.3). Catalysed by adenylate kinase: HCG48_06005, HCG48_17825.
(4) ADP <=> ATP. ATP + NDP <=> ADP + Nucleoside triphosphate (R00331, EC 2.7.4.6). Catalysed by nucleoside-diphosphate kinase: ndk.

Deoxyribonucleotide biosynthesis, ADP/GDP/CDP/UDP => dATP/dGTP/dCTP/dUTP (module M00053, partly present):
(1) ADP => dADP. Reaction R02017. No gene is listed for this step.
(2) dADP <=> dATP. ATP + dADP <=> ADP + dATP (R01137, EC 2.7.4.6). Catalysed by nucleoside-diphosphate kinase: ndk.
(3) New starting compound: GDP => dGDP. Reaction R02019. No gene is listed for this step.
(4) dGDP <=> dGTP. ATP + dGDP <=> ADP + dGTP (R01857, EC 2.7.4.6). Catalysed by nucleoside-diphosphate kinase: ndk.
(5) New starting compound: CDP => dCDP. Reaction R02024. No gene is listed for this step.
(6) dCDP <=> dCTP. ATP + dCDP <=> ADP + dCTP (R02326, EC 2.7.4.6). Catalysed by nucleoside-diphosphate kinase: ndk.
(7) New starting compound: UDP <=> dUDP. Reaction R02018. No gene is listed for this step.
(8) dUDP <=> dUTP. ATP + dUDP <=> ADP + dUTP (R02331, EC 2.7.4.6). Catalysed by nucleoside-diphosphate kinase: ndk.

Pyrimidine deoxyribonucleotide biosynthesis, UDP => dTTP (module M00938, partly present):
(1) UDP <=> dUDP. Reaction R02018. No gene is listed for this step.
(2) dUDP <=> dUTP. Reaction R02331 (ndk), as in step 8 of module M00053.
(3) dUTP => dUMP. dUTP + H2O <=> dUMP + Diphosphate (R02100, EC 3.6.1.23). Catalysed by dUTP diphosphatase: dut (HCG48_22045).
(4) dUMP => dTMP. 5,10-Methylenetetrahydrofolate + dUMP + NADPH + H+ <=> Tetrahydrofolate + dTMP + NADP+ (R06613, EC 2.1.1.148). Catalysed by thymidylate synthase (FAD): thyX (HCG48_22040).
(5) dTMP => dTDP. Reaction R02094. No gene is listed for this step.
(6) dTDP <=> dTTP. ATP + dTDP <=> ADP + dTTP (R02093, EC 2.7.4.6). Catalysed by nucleoside-diphosphate kinase: ndk.

Adenine ribonucleotide degradation, AMP => Urate (module M00958, partly present):
(1) AMP => IMP. Reaction R00181. No gene is listed for this step.
(2) IMP => Inosine. IMP + H2O <=> Inosine + Orthophosphate (R01126, EC 3.1.3.5, 3.1.3.-). Catalysed by 5'/3'-nucleotidase: surE (HCG48_00975), surE (HCG48_01780); GMP/IMP 5'-nucleotidase: HCG48_14815.
(3) From the substrate of step 1: AMP => Adenosine. AMP + H2O <=> Adenosine + Orthophosphate (R00183, EC 3.1.3.5). Catalysed by 5'/3'-nucleotidase: surE.
(4) Adenosine => Inosine. Adenosine + H2O <=> Inosine + Ammonia (R01560, EC 3.5.4.4). Catalysed by adenosine deaminase: HCG48_06835; purine-nucleoside/S-methyl-5'-thioadenosine phosphorylase / adenosine deaminase: pgeF (HCG48_16065).
(5) Inosine <=> Hypoxanthine. Inosine + Orthophosphate <=> Hypoxanthine + alpha-D-Ribose 1-phosphate (R01863, EC 2.4.2.1). Catalysed by purine-nucleoside/S-methyl-5'-thioadenosine phosphorylase / adenosine deaminase: pgeF.
(6) Hypoxanthine => Xanthine. Reaction R01768 or R01769. No gene is listed for this step.
(7) Xanthine => Urate. Reaction R02103 or R02107. No gene is listed for this step.

Guanine ribonucleotide degradation, GMP => Urate (module M00959, partly present):
(1) GMP => Guanosine. GMP + H2O <=> Guanosine + Orthophosphate (R01227, EC 3.1.3.5, 3.1.3.-). Catalysed by 5'/3'-nucleotidase: surE; GMP/IMP 5'-nucleotidase: HCG48_14815.
(2) Guanosine <=> Guanine. Guanosine + Orthophosphate <=> Guanine + alpha-D-Ribose 1-phosphate (R02147, EC 2.4.2.1). Catalysed by purine-nucleoside/S-methyl-5'-thioadenosine phosphorylase / adenosine deaminase: pgeF.
(3) Guanine => Xanthine. Reaction R01676. No gene is listed for this step.
(4) Xanthine => Urate. Reaction R02103 or R02107. No gene is listed for this step.

Further reactions:
Adenine <=> AMP. AMP + Diphosphate <=> Adenine + 5-Phospho-alpha-D-ribose 1-diphosphate (R00190, EC 2.4.2.7). Catalysed by adenine phosphoribosyltransferase: HCG48_23890.
Adenine => Hypoxanthine. Adenine + H2O <=> Hypoxanthine + Ammonia (R01244, EC 3.5.4.2). Catalysed by adenine deaminase: HCG48_09515.
dGMP => Deoxyguanosine. dGMP + H2O <=> Deoxyguanosine + Orthophosphate (R01968, EC 3.1.3.5). Catalysed by 5'/3'-nucleotidase: surE.
dGMP <=> dGDP. ATP + dGMP <=> ADP + dGDP (R02090, EC 2.7.4.8). Catalysed by guanylate kinase: gmk.
Cytosine => Uracil. Cytosine + H2O <=> Uracil + Ammonia (R00974, EC 3.5.4.1). Catalysed by cytosine/creatinine deaminase: codA (HCG48_21825).
Uracil => UMP. UMP + Diphosphate <=> Uracil + 5-Phospho-alpha-D-ribose 1-diphosphate (R00966, EC 2.4.2.9). Catalysed by uracil phosphoribosyltransferase: upp (HCG48_01565); pyrimidine operon attenuation protein / uracil phosphoribosyltransferase: pyrR (HCG48_24125).
UMP => Uridine. UMP + H2O <=> Uridine + Orthophosphate (R00963, EC 3.1.3.5). Catalysed by 5'/3'-nucleotidase: surE.
CMP => Cytidine. CMP + H2O <=> Cytidine + Orthophosphate (R00511, EC 3.1.3.5). Catalysed by 5'/3'-nucleotidase: surE.
CMP <=> CDP. ATP + CMP <=> ADP + CDP (R00512, EC 2.7.4.25). Catalysed by pantoate ligase / CMP/dCMP kinase: HCG48_19985.
dCMP => dUMP. dCMP + H2O <=> dUMP + Ammonia (R01663, EC 3.5.4.12). Catalysed by dCMP deaminase: HCG48_22050.
dUMP => Deoxyuridine. dUMP + H2O <=> Deoxyuridine + Orthophosphate (R02102, EC 3.1.3.5). Catalysed by 5'/3'-nucleotidase: surE.
dCMP => Deoxycytidine. dCMP + H2O <=> Deoxycytidine + Orthophosphate (R01664, EC 3.1.3.5). Catalysed by 5'/3'-nucleotidase: surE.
dCMP <=> dCDP. ATP + dCMP <=> ADP + dCDP (R01665, EC 2.7.4.25). Catalysed by pantoate ligase / CMP/dCMP kinase: HCG48_19985.
dTMP => Thymidine. dTMP + H2O <=> Thymidine + Orthophosphate (R01569, EC 3.1.3.5). Catalysed by 5'/3'-nucleotidase: surE.
dTTP => dTMP. dTTP + H2O <=> dTMP + Diphosphate (R11323, EC 3.6.1.-). Catalysed by nucleoside triphosphate pyrophosphatase: HCG48_15095.
Adenosine <=> Adenine. Adenosine + Orthophosphate <=> Adenine + alpha-D-Ribose 1-phosphate (R01561, EC 2.4.2.1). Catalysed by purine-nucleoside/S-methyl-5'-thioadenosine phosphorylase / adenosine deaminase: pgeF.
Xanthosine 5'-phosphate => Xanthosine. Xanthosine 5'-phosphate + H2O <=> Xanthosine + Orthophosphate (R02719, EC 3.1.3.5). Catalysed by 5'/3'-nucleotidase: surE.
ATP => dATP. dATP + Thioredoxin disulfide + H2O <=> ATP + Thioredoxin (R02014, EC 1.17.4.2). Catalysed by ribonucleotide reductase, class II: HCG48_04430.
GTP => dGTP. dGTP + Thioredoxin disulfide + H2O <=> GTP + Thioredoxin (R02020, EC 1.17.4.2). Catalysed by ribonucleotide reductase, class II: HCG48_04430.
UTP => UMP. UTP + H2O <=> UMP + Diphosphate (R00662, EC 3.6.1.-). Catalysed by nucleoside triphosphate pyrophosphatase: HCG48_15095.
UTP => dUTP. dUTP + Thioredoxin disulfide + H2O <=> UTP + Thioredoxin (R02023, EC 1.17.4.2). Catalysed by ribonucleotide reductase, class II: HCG48_04430.
CTP => CMP. CTP + H2O <=> CMP + Diphosphate (R00515, EC 3.6.1.-). Catalysed by nucleoside triphosphate pyrophosphatase: HCG48_15095.
CTP => dCTP. dCTP + Thioredoxin disulfide + H2O <=> CTP + Thioredoxin (R02022, EC 1.17.4.2). Catalysed by ribonucleotide reductase, class II: HCG48_04430.
XTP => Xanthosine 5'-phosphate. XTP + H2O <=> Xanthosine 5'-phosphate + Diphosphate (R02720, EC 3.6.1.66). Catalysed by XTP/dITP diphosphohydrolase: rdgB (HCG48_05425).
dIDP <=> dITP. ATP + dIDP <=> ADP + dITP (R03530, EC 2.7.4.6). Catalysed by nucleoside-diphosphate kinase: ndk.
dITP => 2'-Deoxyinosine 5'-phosphate. dITP + H2O <=> 2'-Deoxyinosine 5'-phosphate + Diphosphate (R03531, EC 3.6.1.66). Catalysed by XTP/dITP diphosphohydrolase: rdgB.
2'-Deoxyinosine 5'-phosphate => Deoxyinosine. 2'-Deoxyinosine 5'-phosphate + H2O <=> Deoxyinosine + Orthophosphate (R12958, EC 3.1.3.5). Catalysed by 5'/3'-nucleotidase: surE.
IDP <=> ITP. ATP + IDP <=> ADP + ITP (R00722, EC 2.7.4.6). Catalysed by nucleoside-diphosphate kinase: ndk.
dAMP <=> dADP. ATP + dAMP <=> ADP + dADP (R01547, EC 2.7.4.3). Catalysed by adenylate kinase: HCG48_06005, HCG48_17825.
dAMP => Deoxyadenosine. dAMP + H2O <=> Deoxyadenosine + Orthophosphate (R02088, EC 3.1.3.5). Catalysed by 5'/3'-nucleotidase: surE.
Deoxyadenosine => Deoxyinosine. Deoxyadenosine + H2O <=> Deoxyinosine + Ammonia (R02556, EC 3.5.4.4). Catalysed by adenosine deaminase: HCG48_06835.

Modules complete in this genome:
Adenine ribonucleotide biosynthesis, IMP => ADP,ATP (M00049)
Guanine ribonucleotide biosynthesis, IMP => GDP,GTP (M00050)
Pyrimidine ribonucleotide biosynthesis, UMP => UDP/UTP,CDP/CTP (M00052)
